A KEGG organism pathway
Organism: Leptospira weilii (Prokaryotes > Bacteria > Spirochaetota > Leptospira) (part 1 of 2)
Genes are placed on KEGG's reference pathway by orthology. The organism may not use every step.

Reaction sequence 1
1. Pyruvate <=> (S)-2-Acetolactate. (S)-2-Acetolactate + CO2 <=> 2 Pyruvate (R00226, EC 2.2.1.6). Catalysed by acetolactate synthase I/II/III large subunit: ilvB (FHG68_13005); acetolactate synthase I/III small subunit: ilvN (FHG68_13000).
2. (S)-2-Acetolactate <=> 3-Hydroxy-3-methyl-2-oxobutanoic acid (R05071, EC 1.1.1.86). Catalysed by ketol-acid reductoisomerase: ilvC (FHG68_18920).
3. 3-Hydroxy-3-methyl-2-oxobutanoic acid <=> (R)-2,3-Dihydroxy-3-methylbutanoate. (R)-2,3-Dihydroxy-3-methylbutanoate + NADP+ <=> 3-Hydroxy-3-methyl-2-oxobutanoic acid + NADPH + H+ (R04440, EC 1.1.1.86). Catalysed by ketol-acid reductoisomerase: ilvC.
  Alternative to steps 2-3: (S)-2-Acetolactate => (R)-2,3-Dihydroxy-3-methylbutanoate. (R)-2,3-Dihydroxy-3-methylbutanoate + NADP+ <=> (S)-2-Acetolactate + NADPH + H+ (R04439, EC 1.1.1.86). Catalysed by ketol-acid reductoisomerase: ilvC.
4. (R)-2,3-Dihydroxy-3-methylbutanoate <=> 3-Methyl-2-oxobutanoic acid. (R)-2,3-Dihydroxy-3-methylbutanoate <=> 3-Methyl-2-oxobutanoic acid + H2O (R04441, EC 4.2.1.9). Catalysed by dihydroxy-acid dehydratase: ilvD (FHG68_05815).
5. 3-Methyl-2-oxobutanoic acid <=> L-Valine. L-Valine + 2-Oxoglutarate <=> 3-Methyl-2-oxobutanoic acid + L-Glutamate (R01214, EC 2.6.1.42). Catalysed by branched-chain amino acid aminotransferase: FHG68_19445.
6. New starting compound: 2-Oxobutanoate <=> (S)-2-Aceto-2-hydroxybutanoate. Pyruvate + 2-Oxobutanoate <=> (S)-2-Aceto-2-hydroxybutanoate + CO2 (R08648, EC 2.2.1.6). Catalysed by acetolactate synthase I/II/III large subunit: ilvB; acetolactate synthase I/III small subunit: ilvN.
7. (S)-2-Aceto-2-hydroxybutanoate <=> (R)-3-Hydroxy-3-methyl-2-oxopentanoate (R05069, EC 1.1.1.86). Catalysed by ketol-acid reductoisomerase: ilvC.
8. (R)-3-Hydroxy-3-methyl-2-oxopentanoate <=> (R)-2,3-Dihydroxy-3-methylpentanoate. (R)-2,3-Dihydroxy-3-methylpentanoate + NADP+ <=> (R)-3-Hydroxy-3-methyl-2-oxopentanoate + NADPH + H+ (R05068, EC 1.1.1.86). Catalysed by ketol-acid reductoisomerase: ilvC.
9. (R)-2,3-Dihydroxy-3-methylpentanoate <=> (S)-3-Methyl-2-oxopentanoic acid. (R)-2,3-Dihydroxy-3-methylpentanoate <=> (S)-3-Methyl-2-oxopentanoic acid + H2O (R05070, EC 4.2.1.9). Catalysed by dihydroxy-acid dehydratase: ilvD.
10. (S)-3-Methyl-2-oxopentanoic acid <=> L-Isoleucine. L-Isoleucine + 2-Oxoglutarate <=> (S)-3-Methyl-2-oxopentanoic acid + L-Glutamate (R02199, EC 2.6.1.42). Catalysed by branched-chain amino acid aminotransferase: FHG68_19445.

Reaction sequence 2
1. L-Aspartate <=> 4-Phospho-L-aspartate. ATP + L-Aspartate <=> ADP + 4-Phospho-L-aspartate (R00480, EC 2.7.2.4). Catalysed by aspartate kinase: FHG68_15785.
2. 4-Phospho-L-aspartate <=> L-Aspartate 4-semialdehyde. L-Aspartate 4-semialdehyde + Orthophosphate + NADP+ <=> 4-Phospho-L-aspartate + NADPH + H+ (R02291, EC 1.2.1.11). Catalysed by aspartate-semialdehyde dehydrogenase: asd (FHG68_20765).
3. L-Aspartate 4-semialdehyde <=> (2S,4S)-4-Hydroxy-2,3,4,5-tetrahydrodipicolinate. L-Aspartate 4-semialdehyde + Pyruvate <=> (2S,4S)-4-Hydroxy-2,3,4,5-tetrahydrodipicolinate + H2O (R10147, EC 4.3.3.7). Catalysed by 4-hydroxy-tetrahydrodipicolinate synthase: FHG68_05455.
4. (2S,4S)-4-Hydroxy-2,3,4,5-tetrahydrodipicolinate <=> 2,3,4,5-Tetrahydrodipicolinate. 2,3,4,5-Tetrahydrodipicolinate + NAD+ + H2O <=> (2S,4S)-4-Hydroxy-2,3,4,5-tetrahydrodipicolinate + NADH + H+ (R04198, EC 1.17.1.8). Catalysed by 4-hydroxy-tetrahydrodipicolinate reductase: FHG68_05460. Alternatively: 2,3,4,5-Tetrahydrodipicolinate + NADP+ + H2O <=> (2S,4S)-4-Hydroxy-2,3,4,5-tetrahydrodipicolinate + NADPH + H+ (R04199, EC 1.17.1.8). Catalysed by 4-hydroxy-tetrahydrodipicolinate reductase: FHG68_05460.
5. 2,3,4,5-Tetrahydrodipicolinate <=> LL-2,6-Diaminoheptanedioate. LL-2,6-Diaminoheptanedioate + 2-Oxoglutarate <=> 2,3,4,5-Tetrahydrodipicolinate + L-Glutamate + H2O (R07613, EC 2.6.1.83). Catalysed by LL-diaminopimelate aminotransferase: FHG68_04110.
6. LL-2,6-Diaminoheptanedioate <=> meso-2,6-Diaminoheptanedioate (R02735, EC 5.1.1.7). Catalysed by diaminopimelate epimerase: FHG68_00355.
7. meso-2,6-Diaminoheptanedioate <=> L-Lysine. meso-2,6-Diaminoheptanedioate <=> L-Lysine + CO2 (R00451, EC 4.1.1.20). Catalysed by diaminopimelate decarboxylase: FHG68_02830.

Reaction sequence 3
1. Chorismate <=> Anthranilate. Chorismate + Ammonia <=> Anthranilate + Pyruvate + H2O (R00985, EC 4.1.3.27). Catalysed by anthranilate synthase component I: FHG68_18685; anthranilate synthase component II: FHG68_18680. Alternatively: Chorismate + L-Glutamine <=> Anthranilate + Pyruvate + L-Glutamate (R00986, EC 4.1.3.27). Catalysed by anthranilate synthase component I: FHG68_18685; anthranilate synthase component II: FHG68_18680.
2. Anthranilate <=> N-(5-Phospho-D-ribosyl)anthranilate. N-(5-Phospho-D-ribosyl)anthranilate + Diphosphate <=> Anthranilate + 5-Phospho-alpha-D-ribose 1-diphosphate (R01073, EC 2.4.2.18). Catalysed by anthranilate phosphoribosyltransferase: trpD (FHG68_13785).
3. N-(5-Phospho-D-ribosyl)anthranilate <=> 1-(2-Carboxyphenylamino)-1-deoxy-D-ribulose 5-phosphate (R03509, EC 5.3.1.24). Catalysed by phosphoribosylanthranilate isomerase: FHG68_09500.
4. 1-(2-Carboxyphenylamino)-1-deoxy-D-ribulose 5-phosphate <=> Indoleglycerol phosphate. 1-(2-Carboxyphenylamino)-1-deoxy-D-ribulose 5-phosphate <=> Indoleglycerol phosphate + CO2 + H2O (R03508, EC 4.1.1.48). Catalysed by indole-3-glycerol phosphate synthase: FHG68_04725.
5. Indoleglycerol phosphate <=> L-Tryptophan. L-Serine + Indoleglycerol phosphate <=> L-Tryptophan + D-Glyceraldehyde 3-phosphate + H2O (R02722, EC 4.2.1.20). Catalysed by tryptophan synthase alpha chain: FHG68_05545; tryptophan synthase beta chain: trpB (FHG68_05540).

Reaction sequence 4
1. L-Aspartate <=> 4-Phospho-L-aspartate. Reaction R00480 (FHG68_15785), as in step 1 of reaction sequence 2.
2. 4-Phospho-L-aspartate <=> L-Aspartate 4-semialdehyde. Reaction R02291 (asd), as in step 2 of reaction sequence 2.
3. L-Aspartate 4-semialdehyde <=> L-Homoserine. L-Homoserine + NAD+ <=> L-Aspartate 4-semialdehyde + NADH + H+ (R01773, EC 1.1.1.3). Catalysed by homoserine dehydrogenase: FHG68_18640. Alternatively: L-Homoserine + NADP+ <=> L-Aspartate 4-semialdehyde + NADPH + H+ (R01775, EC 1.1.1.3). Catalysed by homoserine dehydrogenase: FHG68_18640.
4. L-Homoserine <=> O-Phospho-L-homoserine. ATP + L-Homoserine <=> ADP + O-Phospho-L-homoserine (R01771, EC 2.7.1.39). Catalysed by homoserine kinase: thrB (FHG68_09440).
5. O-Phospho-L-homoserine <=> L-Threonine. O-Phospho-L-homoserine + H2O <=> L-Threonine + Orthophosphate (R01466, EC 4.2.3.1). Catalysed by threonine synthase: thrC (FHG68_02220).

Reaction sequence 5
1. L-Valine <=> 3-Methyl-2-oxobutanoic acid. Reaction R01214 (FHG68_19445), as in step 5 of reaction sequence 1.
2. 3-Methyl-2-oxobutanoic acid <=> 2-Dehydropantoate. 5,10-Methylenetetrahydrofolate + 3-Methyl-2-oxobutanoic acid + H2O <=> Tetrahydrofolate + 2-Dehydropantoate (R01226, EC 2.1.2.11). Catalysed by 3-methyl-2-oxobutanoate hydroxymethyltransferase: panB (FHG68_17525).
3. 2-Dehydropantoate <=> (R)-Pantoate. (R)-Pantoate + NADP+ <=> 2-Dehydropantoate + NADPH + H+ (R02472, EC 1.1.1.169). Catalysed by 2-dehydropantoate 2-reductase: FHG68_02580, FHG68_09685.
4. New starting compound: L-Aspartate <=> beta-Alanine. L-Aspartate <=> beta-Alanine + CO2 (R00489, EC 4.1.1.11). Catalysed by aspartate 1-decarboxylase: FHG68_08880.
5. (R)-Pantoate + beta-Alanine <=> Pantothenate. ATP + (R)-Pantoate + beta-Alanine <=> AMP + Diphosphate + Pantothenate (R02473, EC 6.3.2.1). Catalysed by pantoate--beta-alanine ligase: FHG68_12785.

Reaction sequence 6
1. 3-Methyl-2-oxobutanoic acid + Acetyl-CoA <=> alpha-Isopropylmalate. alpha-Isopropylmalate + CoA <=> Acetyl-CoA + 3-Methyl-2-oxobutanoic acid + H2O (R01213, EC 2.3.3.13). Catalysed by 2-isopropylmalate synthase: FHG68_09735, FHG68_14775.
2. alpha-Isopropylmalate <=> (2R,3S)-3-Isopropylmalate. alpha-Isopropylmalate <=> 2-Isopropylmaleate + H2O (R03968, EC 4.2.1.33). Catalysed by 3-isopropylmalate/(R)-2-methylmalate dehydratase large subunit: leuC (FHG68_09235); 3-isopropylmalate/(R)-2-methylmalate dehydratase small subunit: leuD (FHG68_09240). Then: (2R,3S)-3-Isopropylmalate <=> 2-Isopropylmaleate + H2O (R04001, EC 4.2.1.33). Catalysed by 3-isopropylmalate/(R)-2-methylmalate dehydratase large subunit: leuC; 3-isopropylmalate/(R)-2-methylmalate dehydratase small subunit: leuD.
3. (2R,3S)-3-Isopropylmalate => 4-Methyl-2-oxopentanoate. (2R,3S)-3-Isopropylmalate + NAD+ <=> (2S)-2-Isopropyl-3-oxosuccinate + NADH + H+ (R04426, EC 1.1.1.85). Catalysed by 3-isopropylmalate dehydrogenase: leuB (FHG68_09515). Then: 4-Methyl-2-oxopentanoate + CO2 <=> (2S)-2-Isopropyl-3-oxosuccinate (R01652). Non-enzymatic.

Reaction sequence 7
1. D-Glucose 1-phosphate <=> dTDP-glucose. dTTP + D-Glucose 1-phosphate <=> Diphosphate + dTDP-glucose (R02328, EC 2.7.7.24). Catalysed by glucose-1-phosphate thymidylyltransferase: rfbA (FHG68_08625), FHG68_17405.
2. dTDP-glucose <=> dTDP-4-oxo-6-deoxy-D-glucose. dTDP-glucose <=> dTDP-4-oxo-6-deoxy-D-glucose + H2O (R06513, EC 4.2.1.46). Catalysed by dTDP-glucose 4,6-dehydratase: rfbB (FHG68_08620).
3. dTDP-4-oxo-6-deoxy-D-glucose <=> dTDP-4-dehydro-beta-L-rhamnose (R06514, EC 5.1.3.13). Catalysed by dTDP-4-dehydrorhamnose 3,5-epimerase: rfbC (FHG68_08610).
4. dTDP-4-dehydro-beta-L-rhamnose <=> dTDP-L-rhamnose. dTDP-L-rhamnose + NADP+ <=> dTDP-4-dehydro-beta-L-rhamnose + NADPH + H+ (R02777, EC 1.1.1.133). Catalysed by dTDP-4-dehydrorhamnose reductase: rfbD (FHG68_08615).

Reaction sequence 8
1. L-Serine <=> O-Acetyl-L-serine. L-Serine + Acetyl-CoA <=> O-Acetyl-L-serine + CoA (R00586, EC 2.3.1.30). Catalysed by serine O-acetyltransferase: cysE (FHG68_00265).
2. O-Acetyl-L-serine + Hydrogen sulfide <=> L-Cysteine. O-Acetyl-L-serine + Hydrogen sulfide <=> L-Cysteine + Acetate (R00897, EC 2.5.1.47). Catalysed by cysteine synthase: FHG68_08115, cysK (FHG68_08845).

Reaction sequence 9 (genes listed for only part of it)
1. 5-Phospho-alpha-D-ribose 1-diphosphate <=> 1-(5-Phospho-D-ribosyl)-ATP. 1-(5-Phospho-D-ribosyl)-ATP + Diphosphate <=> ATP + 5-Phospho-alpha-D-ribose 1-diphosphate (R01071, EC 2.4.2.17). Catalysed by ATP phosphoribosyltransferase: FHG68_13420; ATP phosphoribosyltransferase regulatory subunit: FHG68_02420.
2. 1-(5-Phospho-D-ribosyl)-ATP <=> Phosphoribosyl-AMP. 1-(5-Phospho-D-ribosyl)-ATP + H2O <=> Phosphoribosyl-AMP + Diphosphate (R04035, EC 3.6.1.31). Catalysed by phosphoribosyl-ATP pyrophosphohydrolase: hisE (FHG68_16155).
3. Phosphoribosyl-AMP <=> 5-(5-Phospho-D-ribosylaminoformimino)-1-(5-phosphoribosyl)-imidazole-4-carboxamide. Phosphoribosyl-AMP + H2O <=> 5-(5-Phospho-D-ribosylaminoformimino)-1-(5-phosphoribosyl)-imidazole-4-carboxamide (R04037, EC 3.5.4.19). Catalysed by phosphoribosyl-AMP cyclohydrolase: FHG68_03525.
4. 5-(5-Phospho-D-ribosylaminoformimino)-1-(5-phosphoribosyl)-imidazole-4-carboxamide <=> N-(5'-Phospho-D-1'-ribulosylformimino)-5-amino-1-(5''-phospho-D-ribosyl)-4-imidazolecarboxamide (R04640, EC 5.3.1.16). Catalysed by phosphoribosylformimino-5-aminoimidazole carboxamide ribotide isomerase: hisA (FHG68_00540).
5. N-(5'-Phospho-D-1'-ribulosylformimino)-5-amino-1-(5''-phospho-D-ribosyl)-4-imidazolecarboxamide <=> D-erythro-1-(Imidazol-4-yl)glycerol 3-phosphate. N-(5'-Phospho-D-1'-ribulosylformimino)-5-amino-1-(5''-phospho-D-ribosyl)-4-imidazolecarboxamide + L-Glutamine <=> D-erythro-1-(Imidazol-4-yl)glycerol 3-phosphate + 1-(5'-Phosphoribosyl)-5-amino-4-imidazolecarboxamide + L-Glutamate (R04558, EC 4.3.2.10). Catalysed by imidazole glycerol-phosphate synthase subunit HisF: hisF (FHG68_08455), hisF (FHG68_12745); imidazole glycerol-phosphate synthase subunit HisH: hisH (FHG68_00535), hisH (FHG68_08450).
6. D-erythro-1-(Imidazol-4-yl)glycerol 3-phosphate <=> 3-(Imidazol-4-yl)-2-oxopropyl phosphate. D-erythro-1-(Imidazol-4-yl)glycerol 3-phosphate <=> 3-(Imidazol-4-yl)-2-oxopropyl phosphate + H2O (R03457, EC 4.2.1.19). Catalysed by imidazoleglycerol-phosphate dehydratase: hisB (FHG68_00530).
7. 3-(Imidazol-4-yl)-2-oxopropyl phosphate <=> L-Histidinol phosphate. L-Histidinol phosphate + 2-Oxoglutarate <=> 3-(Imidazol-4-yl)-2-oxopropyl phosphate + L-Glutamate (R03243, EC 2.6.1.9). Catalysed by histidinol-phosphate aminotransferase: FHG68_14180.
8. L-Histidinol phosphate <=> L-Histidinol. Reaction R03013. No gene is listed for this step.
9. L-Histidinol <=> L-Histidinal. L-Histidinol + NAD+ <=> L-Histidinal + NADH + H+ (R03012, EC 1.1.1.23). Catalysed by histidinol dehydrogenase: hisD (FHG68_12790).
10. L-Histidinal <=> L-Histidine. L-Histidinal + H2O + NAD+ <=> L-Histidine + NADH + H+ (R01163, EC 1.1.1.23). Catalysed by histidinol dehydrogenase: hisD.

Reaction sequence 10 (genes listed for only part of it)
1. GTP <=> 2,5-Diamino-6-(5-phospho-D-ribosylamino)pyrimidin-4(3H)-one. GTP + 4 H2O <=> Formate + 2,5-Diamino-6-(5-phospho-D-ribosylamino)pyrimidin-4(3H)-one + 2 Orthophosphate (R00425, EC 3.5.4.25). Catalysed by 3,4-dihydroxy 2-butanone 4-phosphate synthase / GTP cyclohydrolase II: FHG68_13745.
2. 2,5-Diamino-6-(5-phospho-D-ribosylamino)pyrimidin-4(3H)-one <=> 5-Amino-6-(5'-phosphoribosylamino)uracil. 2,5-Diamino-6-(5-phospho-D-ribosylamino)pyrimidin-4(3H)-one + H2O <=> 5-Amino-6-(5'-phosphoribosylamino)uracil + Ammonia (R03459, EC 3.5.4.26). Catalysed by diaminohydroxyphosphoribosylaminopyrimidine deaminase / 5-amino-6-(5-phosphoribosylamino)uracil reductase: FHG68_13760.
3. 5-Amino-6-(5'-phosphoribosylamino)uracil <=> 5-Amino-6-(5'-phospho-D-ribitylamino)uracil. 5-Amino-6-(5'-phospho-D-ribitylamino)uracil + NADP+ <=> 5-Amino-6-(5'-phosphoribosylamino)uracil + NADPH + H+ (R03458, EC 1.1.1.193). Catalysed by diaminohydroxyphosphoribosylaminopyrimidine deaminase / 5-amino-6-(5-phosphoribosylamino)uracil reductase: FHG68_13760.
4. 5-Amino-6-(5'-phospho-D-ribitylamino)uracil <=> 5-Amino-6-(1-D-ribitylamino)uracil. Reaction R07280. No gene is listed for this step.
5. New starting compound: D-Ribulose 5-phosphate <=> L-3,4-Dihydroxybutan-2-one 4-phosphate. D-Ribulose 5-phosphate <=> L-3,4-Dihydroxybutan-2-one 4-phosphate + Formate (R07281, EC 4.1.99.12). Catalysed by 3,4-dihydroxy 2-butanone 4-phosphate synthase / GTP cyclohydrolase II: FHG68_13745.
6. 5-Amino-6-(1-D-ribitylamino)uracil + L-3,4-Dihydroxybutan-2-one 4-phosphate <=> 6,7-Dimethyl-8-(D-ribityl)lumazine. 5-Amino-6-(1-D-ribitylamino)uracil + L-3,4-Dihydroxybutan-2-one 4-phosphate <=> 6,7-Dimethyl-8-(D-ribityl)lumazine + 2 H2O + Orthophosphate (R04457, EC 2.5.1.78). Catalysed by 6,7-dimethyl-8-ribityllumazine synthase: FHG68_17010.
7. 6,7-Dimethyl-8-(D-ribityl)lumazine <=> Riboflavin. 2 6,7-Dimethyl-8-(D-ribityl)lumazine <=> Riboflavin + 5-Amino-6-(1-D-ribitylamino)uracil (R00066, EC 2.5.1.9). Catalysed by riboflavin synthase: FHG68_13755.
8. Riboflavin <=> FMN. ATP + Riboflavin <=> ADP + FMN (R00549, EC 2.7.1.26). Catalysed by riboflavin kinase / FMN adenylyltransferase: FHG68_03585.
9. FMN <=> FAD. ATP + FMN <=> Diphosphate + FAD (R00161, EC 2.7.7.2). Catalysed by riboflavin kinase / FMN adenylyltransferase: FHG68_03585.

Reaction sequence 11 (genes listed for only part of it)
1. L-Glutamate <=> L-Glutamyl-tRNA(Glu). Reaction R05578. No gene is listed for this step.
2. L-Glutamyl-tRNA(Glu) <=> (S)-4-Amino-5-oxopentanoate. L-Glutamyl-tRNA(Glu) + NADPH + H+ <=> (S)-4-Amino-5-oxopentanoate + tRNA(Glu) + NADP+ (R04109, EC 1.2.1.70). Catalysed by glutamyl-tRNA reductase: FHG68_19500.
3. (S)-4-Amino-5-oxopentanoate <=> 5-Aminolevulinate. 5-Aminolevulinate <=> (S)-4-Amino-5-oxopentanoate (R02272, EC 5.4.3.8). Catalysed by glutamate-1-semialdehyde 2,1-aminomutase: FHG68_19515.
4. 5-Aminolevulinate <=> Porphobilinogen. 2 5-Aminolevulinate <=> Porphobilinogen + 2 H2O (R00036, EC 4.2.1.24). Catalysed by porphobilinogen synthase: hemB (FHG68_19510).
5. Porphobilinogen <=> Hydroxymethylbilane. 4 Porphobilinogen + H2O <=> Hydroxymethylbilane + 4 Ammonia (R00084, EC 2.5.1.61). Catalysed by hydroxymethylbilane synthase: FHG68_19505.
6. Hydroxymethylbilane <=> Uroporphyrinogen III. Reaction R03165. No gene is listed for this step.
7. Uroporphyrinogen III <=> Coproporphyrinogen III. Uroporphyrinogen III <=> Coproporphyrinogen III + 4 CO2 (R03197, EC 4.1.1.37). Catalysed by uroporphyrinogen decarboxylase: FHG68_19530.
8. Coproporphyrinogen III <=> Protoporphyrinogen IX. Coproporphyrinogen III + 2 S-Adenosyl-L-methionine <=> Protoporphyrinogen IX + 2 CO2 + 2 L-Methionine + 2 5'-Deoxyadenosine (R06895, EC 1.3.98.3). Catalysed by oxygen-independent coproporphyrinogen III oxidase: hemN (FHG68_19535).
9. Protoporphyrinogen IX <=> Protoporphyrin. Protoporphyrinogen IX + 3 Oxygen <=> Protoporphyrin + 3 Hydrogen peroxide (R03222, EC 1.3.3.4). Catalysed by protoporphyrinogen/coproporphyrinogen III oxidase: hemG (FHG68_19545).
10. Protoporphyrin <=> Heme. Protoporphyrin + Fe2+ <=> Heme + 2 H+ (R00310, EC 4.98.1.1). Catalysed by protoporphyrin/coproporphyrin ferrochelatase: hemH (FHG68_19550).

Reaction sequence 12 (genes listed for only part of it)
1. D-Glyceraldehyde 3-phosphate + Pyruvate <=> 1-Deoxy-D-xylulose 5-phosphate. Pyruvate + D-Glyceraldehyde 3-phosphate <=> 1-Deoxy-D-xylulose 5-phosphate + CO2 (R05636, EC 2.2.1.7). Catalysed by 1-deoxy-D-xylulose-5-phosphate synthase: dxs (FHG68_05565).
2. 1-Deoxy-D-xylulose 5-phosphate <=> 2-C-Methyl-D-erythritol 4-phosphate. 2-C-Methyl-D-erythritol 4-phosphate + NADP+ <=> 1-Deoxy-D-xylulose 5-phosphate + NADPH + H+ (R05688, EC 1.1.1.267). Catalysed by 1-deoxy-D-xylulose-5-phosphate reductoisomerase: FHG68_05525.
3. 2-C-Methyl-D-erythritol 4-phosphate <=> 4-(Cytidine 5'-diphospho)-2-C-methyl-D-erythritol. Reaction R05633. No gene is listed for this step.
4. 4-(Cytidine 5'-diphospho)-2-C-methyl-D-erythritol <=> 2-Phospho-4-(cytidine 5'-diphospho)-2-C-methyl-D-erythritol. 4-(Cytidine 5'-diphospho)-2-C-methyl-D-erythritol + ATP <=> 2-Phospho-4-(cytidine 5'-diphospho)-2-C-methyl-D-erythritol + ADP (R05634, EC 2.7.1.148). Catalysed by 4-diphosphocytidyl-2-C-methyl-D-erythritol kinase: FHG68_16545.
5. 2-Phospho-4-(cytidine 5'-diphospho)-2-C-methyl-D-erythritol <=> 2-C-Methyl-D-erythritol 2,4-cyclodiphosphate. 2-Phospho-4-(cytidine 5'-diphospho)-2-C-methyl-D-erythritol <=> 2-C-Methyl-D-erythritol 2,4-cyclodiphosphate + CMP (R05637, EC 4.6.1.12). Catalysed by 2-C-methyl-D-erythritol 2,4-cyclodiphosphate synthase: FHG68_17685.
6. 2-C-Methyl-D-erythritol 2,4-cyclodiphosphate <=> 1-Hydroxy-2-methyl-2-butenyl 4-diphosphate. 2-C-Methyl-D-erythritol 2,4-cyclodiphosphate + 2 Reduced ferredoxin <=> 1-Hydroxy-2-methyl-2-butenyl 4-diphosphate + H2O + 2 Oxidized ferredoxin (R08689, EC 1.17.7.1). Catalysed by (E)-4-hydroxy-3-methylbut-2-enyl-diphosphate synthase: ispG (FHG68_04150). Alternatively: 1-Hydroxy-2-methyl-2-butenyl 4-diphosphate + H2O + Oxidized flavodoxin <=> 2-C-Methyl-D-erythritol 2,4-cyclodiphosphate + Reduced flavodoxin (R10859, EC 1.17.7.3). Catalysed by (E)-4-hydroxy-3-methylbut-2-enyl-diphosphate synthase: ispG.
7. 1-Hydroxy-2-methyl-2-butenyl 4-diphosphate <=> Isopentenyl diphosphate. 1-Hydroxy-2-methyl-2-butenyl 4-diphosphate + 2 Reduced ferredoxin + 2 H+ <=> Isopentenyl diphosphate + 2 Oxidized ferredoxin + H2O (R05884, EC 1.17.7.4). Catalysed by 4-hydroxy-3-methylbut-2-en-1-yl diphosphate reductase: ispH (FHG68_10880).
8. Isopentenyl diphosphate <=> Dimethylallyl diphosphate. Reaction R01123. No gene is listed for this step.

Reaction sequence 13 (genes listed for only part of it)
1. Phosphoenolpyruvate + D-Erythrose 4-phosphate <=> 2-Dehydro-3-deoxy-D-arabino-heptonate 7-phosphate. Phosphoenolpyruvate + D-Erythrose 4-phosphate + H2O <=> 2-Dehydro-3-deoxy-D-arabino-heptonate 7-phosphate + Orthophosphate (R01826, EC 2.5.1.54). Catalysed by 3-deoxy-7-phosphoheptulonate synthase: FHG68_17520.
2. 2-Dehydro-3-deoxy-D-arabino-heptonate 7-phosphate <=> 3-Dehydroquinate. 2-Dehydro-3-deoxy-D-arabino-heptonate 7-phosphate <=> 3-Dehydroquinate + Orthophosphate (R03083, EC 4.2.3.4). Catalysed by 3-dehydroquinate synthase: FHG68_05625.
3. 3-Dehydroquinate <=> 3-Dehydroshikimate. 3-Dehydroquinate <=> 3-Dehydroshikimate + H2O (R03084, EC 4.2.1.10). Catalysed by 3-dehydroquinate dehydratase I: FHG68_00180.
4. 3-Dehydroshikimate <=> Shikimate. Reaction R02413. No gene is listed for this step.
5. Shikimate <=> Shikimate 3-phosphate. ATP + Shikimate <=> ADP + Shikimate 3-phosphate (R02412, EC 2.7.1.71). Catalysed by shikimate kinase: FHG68_20080.
6. Shikimate 3-phosphate <=> 5-O-(1-Carboxyvinyl)-3-phosphoshikimate. Phosphoenolpyruvate + Shikimate 3-phosphate <=> Orthophosphate + 5-O-(1-Carboxyvinyl)-3-phosphoshikimate (R03460, EC 2.5.1.19). Catalysed by 3-phosphoshikimate 1-carboxyvinyltransferase: aroA (FHG68_13440).
7. 5-O-(1-Carboxyvinyl)-3-phosphoshikimate <=> Chorismate. 5-O-(1-Carboxyvinyl)-3-phosphoshikimate <=> Chorismate + Orthophosphate (R01714, EC 4.2.3.5). Catalysed by chorismate synthase: aroC (FHG68_00700).

Reaction sequence 14 (genes listed for only part of it)
1. L-Glutamyl-tRNA(Glu) <=> (S)-4-Amino-5-oxopentanoate. Reaction R04109 (FHG68_19500), as in step 2 of reaction sequence 11.
2. (S)-4-Amino-5-oxopentanoate <=> 5-Aminolevulinate. Reaction R02272 (FHG68_19515), as in step 3 of reaction sequence 11.
3. 5-Aminolevulinate <=> Porphobilinogen. Reaction R00036 (hemB), as in step 4 of reaction sequence 11.
4. Porphobilinogen <=> Hydroxymethylbilane. Reaction R00084 (FHG68_19505), as in step 5 of reaction sequence 11.
5. Hydroxymethylbilane <=> Uroporphyrinogen III. Reaction R03165. No gene is listed for this step.
6. Uroporphyrinogen III <=> Precorrin 2. 2 S-Adenosyl-L-methionine + Uroporphyrinogen III <=> 2 S-Adenosyl-L-homocysteine + Precorrin 2 (R03194, EC 2.1.1.107). Catalysed by uroporphyrin-III C-methyltransferase: cobA (FHG68_18560).
7. Precorrin 2 <=> Sirohydrochlorin. Precorrin 2 + NAD+ <=> Sirohydrochlorin + NADH + H+ (R03947, EC 1.3.1.76). Catalysed by precorrin-2 dehydrogenase: FHG68_18555.
8. Sirohydrochlorin <=> Siroheme. Reaction R02864. No gene is listed for this step.

Reaction sequence 15 (genes listed for only part of it)
1. Ammonia <=> L-Glutamine. ATP + L-Glutamate + Ammonia <=> ADP + Orthophosphate + L-Glutamine (R00253, EC 6.3.1.2). Catalysed by glutamine synthetase: glnA (FHG68_06900).
2. L-Glutamine <=> Carbamoyl phosphate. 2 ATP + L-Glutamine + HCO3- + H2O <=> 2 ADP + Orthophosphate + L-Glutamate + Carbamoyl phosphate (R00575, EC 6.3.5.5). Catalysed by carbamoyl-phosphate synthase large subunit: carB (FHG68_04405); carbamoyl-phosphate synthase small subunit: carA (FHG68_13525).
3. Carbamoyl phosphate <=> L-Citrulline. Carbamoyl phosphate + L-Ornithine <=> Orthophosphate + L-Citrulline (R01398, EC 2.1.3.3). Catalysed by ornithine carbamoyltransferase: FHG68_06105.
4. L-Citrulline <=> N-(L-Arginino)succinate. ATP + L-Citrulline + L-Aspartate <=> AMP + Diphosphate + N-(L-Arginino)succinate (R01954, EC 6.3.4.5). Catalysed by argininosuccinate synthase: FHG68_00835.
5. N-(L-Arginino)succinate <=> L-Arginine. N-(L-Arginino)succinate <=> Fumarate + L-Arginine (R01086, EC 4.3.2.1). Catalysed by argininosuccinate lyase: argH (FHG68_09125).
6. L-Arginine <=> CO2 + Ammonia. Reaction R13308. No gene is listed for this step.

Reaction sequence 16 (genes listed for only part of it)
1. Acetyl-CoA + Oxaloacetate <=> Citrate. Citrate + CoA <=> Acetyl-CoA + H2O + Oxaloacetate (R00351, EC 2.3.3.1). Catalysed by citrate synthase: FHG68_02260, FHG68_04230.
2. Citrate <=> cis-Aconitate. Citrate <=> cis-Aconitate + H2O (R01325, EC 4.2.1.3). Catalysed by aconitate hydratase: FHG68_20685.
3. cis-Aconitate <=> Isocitrate. Isocitrate <=> cis-Aconitate + H2O (R01900, EC 4.2.1.3). Catalysed by aconitate hydratase: FHG68_20685.
4. Isocitrate <=> Glyoxylate. Reaction R00479. No gene is listed for this step.
5. Acetyl-CoA + Glyoxylate => (S)-Malate. Reaction R00472 or R00473 then R10612. No gene is listed for this step.
6. (S)-Malate <=> Oxaloacetate. (S)-Malate + NAD+ <=> Oxaloacetate + NADH + H+ (R00342, EC 1.1.1.37). Catalysed by malate dehydrogenase: FHG68_09460.

Reaction sequence 17
1. Dimethylallyl diphosphate + Isopentenyl diphosphate <=> Geranyl diphosphate. Dimethylallyl diphosphate + Isopentenyl diphosphate <=> Diphosphate + Geranyl diphosphate (R01658, EC 2.5.1.1). Catalysed by geranylgeranyl diphosphate synthase, type II: FHG68_15210.
2. Geranyl diphosphate + Isopentenyl diphosphate <=> trans,trans-Farnesyl diphosphate. Geranyl diphosphate + Isopentenyl diphosphate <=> Diphosphate + trans,trans-Farnesyl diphosphate (R02003, EC 2.5.1.10). Catalysed by geranylgeranyl diphosphate synthase, type II: FHG68_15210.
3. trans,trans-Farnesyl diphosphate + Isopentenyl diphosphate <=> Geranylgeranyl diphosphate. trans,trans-Farnesyl diphosphate + Isopentenyl diphosphate <=> Diphosphate + Geranylgeranyl diphosphate (R02061, EC 2.5.1.29). Catalysed by geranylgeranyl diphosphate synthase, type II: FHG68_15210.

Further reactions
  3-Oxo-OPC8-CoA <=> OPC6-CoA. OPC6-CoA + Acetyl-CoA <=> CoA + 3-Oxo-OPC8-CoA (R07891, EC 2.3.1.16). Catalysed by acetyl-CoA acyltransferase: FHG68_06220.
  3-Oxo-OPC6-CoA <=> OPC4-CoA. OPC4-CoA + Acetyl-CoA <=> CoA + 3-Oxo-OPC6-CoA (R07895, EC 2.3.1.16). Catalysed by acetyl-CoA acyltransferase: FHG68_06220.
  3-Oxo-OPC4-CoA <=> (+)-7-Isojasmonic acid CoA. (+)-7-Isojasmonic acid CoA + Acetyl-CoA <=> CoA + 3-Oxo-OPC4-CoA (R07899, EC 2.3.1.16). Catalysed by acetyl-CoA acyltransferase: FHG68_06220.
  Acetyl-CoA <=> Acetoacetyl-CoA. 2 Acetyl-CoA <=> CoA + Acetoacetyl-CoA (R00238, EC 2.3.1.16, 2.3.1.9). Catalysed by acetyl-CoA C-acetyltransferase: FHG68_15590, FHG68_18850; acetyl-CoA acyltransferase: FHG68_06220.
  trans-Anhydromevalonate 5-phosphate <=> Isopentenyl phosphate. trans-Anhydromevalonate 5-phosphate <=> Isopentenyl phosphate + CO2 (R12895, EC 4.1.1.126). Catalysed by flavin prenyltransferase: FHG68_10520.
  2-Phosphoglycolate <=> Glycolate. 2-Phosphoglycolate + H2O <=> Glycolate + Orthophosphate (R01334, EC 3.1.3.18). Catalysed by phosphoglycolate phosphatase: FHG68_06160.
  Hydrogen peroxide <=> Oxygen. 2 Hydrogen peroxide <=> Oxygen + 2 H2O (R00009, EC 1.11.1.6). Catalysed by catalase: FHG68_11940.
  Glycine <=> L-Serine. 5,10-Methylenetetrahydrofolate + Glycine + H2O <=> Tetrahydrofolate + L-Serine (R00945, EC 2.1.2.1). Catalysed by glycine hydroxymethyltransferase: FHG68_13610.
  Glycine <=> Ammonia. Glycine + Tetrahydrofolate + NAD+ <=> 5,10-Methylenetetrahydrofolate + Ammonia + CO2 + NADH + H+ (R01221, EC 1.4.1.27). Catalysed by glycine cleavage system P protein (glycine dehydrogenase): gcvP (FHG68_17970); dihydrolipoyl dehydrogenase: lpdA (FHG68_05945), lpdA (FHG68_13575); glycine cleavage system T protein (aminomethyltransferase): gcvT (FHG68_17960); glycine cleavage system H protein: gcvH (FHG68_17965).
  Demethylmenaquinol <=> Menaquinol. Demethylmenaquinol + S-Adenosyl-L-methionine <=> Menaquinol + S-Adenosyl-L-homocysteine (R09736, EC 2.1.1.163). Catalysed by demethylmenaquinone methyltransferase / 2-methoxy-6-polyprenyl-1,4-benzoquinol methylase: FHG68_20280.
  4-Hydroxybenzoate + all-trans-Polyprenyl diphosphate <=> 4-Hydroxy-3-polyprenylbenzoate. all-trans-Polyprenyl diphosphate + 4-Hydroxybenzoate <=> 4-Hydroxy-3-polyprenylbenzoate + Diphosphate (R05000, EC 2.5.1.39). Catalysed by 4-hydroxybenzoate polyprenyltransferase: FHG68_10515.
  4-Hydroxy-3-polyprenylbenzoate <=> 2-Polyprenylphenol. 2-Polyprenylphenol + CO2 <=> 4-Hydroxy-3-polyprenylbenzoate (R04985, EC 4.1.1.98). Catalysed by flavin prenyltransferase: FHG68_10520.
  2-Methoxy-6-all-trans-polyprenyl-1,4-benzoquinol <=> 5-Methoxy-2-methyl-3-(all-trans-polyprenyl)benzene-1,4-diol. S-Adenosyl-L-methionine + 2-Methoxy-6-all-trans-polyprenyl-1,4-benzoquinol <=> S-Adenosyl-L-homocysteine + 5-Methoxy-2-methyl-3-(all-trans-polyprenyl)benzene-1,4-diol (R09737, EC 2.1.1.201). Catalysed by demethylmenaquinone methyltransferase / 2-methoxy-6-polyprenyl-1,4-benzoquinol methylase: FHG68_20280.
  3,4-Dihydroxy-L-phenylalanine <=> 4,5-seco-Dopa. 3,4-Dihydroxy-L-phenylalanine + Oxygen <=> 4,5-seco-Dopa (R08836, EC 1.13.11.-). Catalysed by 4,5-DOPA dioxygenase extradiol: ygiD (FHG68_17645).
  D-Fructose 6-phosphate <=> D-Mannose 6-phosphate. D-Mannose 6-phosphate <=> D-Fructose 6-phosphate (R00772, EC 5.3.1.8). Catalysed by mannose-6-phosphate isomerase: FHG68_03615.
  D-Mannose 6-phosphate <=> D-Mannose 1-phosphate (R01818, EC 5.4.2.8). Catalysed by phosphomannomutase: glmM (FHG68_17415).
  D-Mannose 1-phosphate <=> GDP-mannose. GTP + D-Mannose 1-phosphate <=> Diphosphate + GDP-mannose (R00885, EC 2.7.7.13). Catalysed by mannose-1-phosphate guanylyltransferase: FHG68_08065.
  Anthraniloyl-CoA <=> 2-Methylquinolin-4-ol. Anthraniloyl-CoA + 2 Malonyl-CoA <=> 2-Methylquinolin-4-ol + 3 CO2 + 3 CoA (R12049, EC 2.3.1.-). Catalysed by acyl carrier protein: acpP (FHG68_05610).

The pathway described above: Biosynthesis of secondary metabolites - Leptospira weilii
KEGG pathway lwl01110
Class: Pathway map
